# Cardiolipin Biosynthesis CL(14:0/20:4(5Z,8Z,11Z,14Z)/14:0/20:4(5Z,8Z,11Z,14Z)) (PW203748)

Organism: Homo sapiens
Category: Metabolic

## Description
Cardiolipin (CL) is an important component of the inner mitochondrial membrane where it constitutes about 20% of the total lipid composition. It is essential for the optimal function of numerous enzymes that are involved in mitochondrial energy metabolism (Wikipedia). Cardiolipin biosynthesis occurs mainly in the mitochondria, but there also exists an alternative synthesis route for CDP-diacylglycerol that takes place in the endoplasmic reticulum. This second route may supplement this pathway. All membrane-localized enzymes are coloured dark green in the image. First, dihydroxyacetone phosphate (or glycerone phosphate) from glycolysis is used by the cytosolic enzyme glycerol-3-phosphate dehydrogenase [NAD(+)] to synthesize sn-glycerol 3-phosphate. Second, the mitochondrial outer membrane enzyme glycerol-3-phosphate acyltransferase esterifies an acyl-group to the sn-1 position of sn-glycerol 3-phosphate to form 1-acyl-sn-glycerol 3-phosphate (lysophosphatidic acid or LPA). Third, the enzyme 1-acyl-sn-glycerol-3-phosphate acyltransferase converts LPA into phosphatidic acid (PA or 1,2-diacyl-sn-glycerol 3-phosphate) by esterifying an acyl-group to the sn-2 position of the glycerol backbone. PA is then transferred to the inner mitochondrial membrane to continue cardiolipin synthesis. Fourth, magnesium-dependent phosphatidate cytidylyltransferase catalyzes the conversion of PA into CDP-diacylglycerol. Fifth, CDP-diacylglycerol--glycerol-3-phosphate 3-phosphatidyltransferase synthesizes phosphatidylglycerophosphate (PGP). Sixth, phosphatidylglycerophosphatase and protein-tyrosine phosphatase dephosphorylates PGP to form phosphatidylglycerol (PG). Last, cardiolipin synthase catalyzes the synthesis of cardiolipin by transferring a phosphatidyl group from a second CDP-diacylglycerol to PG. It requires a divalent metal cation cofactor.

## Reactions among these elements
1. Dihydroxyacetone phosphate + NADH => Glycerol 3-phosphate + NAD; enzyme: Glycerol-3-phosphate dehydrogenase [NAD(+)], cytoplasmic (GPD1)
2. CDP-DG(14:0/20:4(5Z,8Z,11Z,14Z)) + Glycerol 3-phosphate => PGP(14:0/20:4(5Z,8Z,11Z,14Z)) + Cytidine monophosphate; enzyme: CDP-diacylglycerol--glycerol-3-phosphate 3-phosphatidyltransferase, mitochondrial
3. Tetradecanoyl-CoA  + Glycerol 3-phosphate => Coenzyme A + LysoPA(14:0/0:0); enzyme: Glycerol-3-phosphate acyltransferase (GPAM), glycerol-3-phosphate acyltransferase
4. LysoPA(14:0/0:0) + Arachidonyl-CoA => Coenzyme A + PA(14:0/20:4(5Z,8Z,11Z,14Z)); enzyme: 1-Acyl-sn-glycerol-3-phosphate acyltransferase epsilon

## Proteins
Glycerol-3-phosphate dehydrogenase [NAD(+)], cytoplasmic (GPD1, P21695); 1-Acyl-sn-glycerol-3-phosphate acyltransferase epsilon (AGPAT5, Q9NUQ2); Phosphatidate cytidylyltransferase 2 (CDS2, O95674); CDP-diacylglycerol--glycerol-3-phosphate 3-phosphatidyltransferase, mitochondrial (PGS1, Q32NB8); Phosphatidylglycerophosphatase and protein-tyrosine phosphatase 1 (PTPMT1, Q8WUK0); Cardiolipin synthase (CRLS1, Q9UJA2); Glycerol-3-phosphate acyltransferase

## Genes in the diagram
GPAM

## Metabolites
Arachidonyl-CoA; CDP-DG(14:0/20:4(5Z,8Z,11Z,14Z)); Coenzyme A; Cytidine monophosphate; Cytidine triphosphate; Dihydroxyacetone phosphate; Glycerol 3-phosphate; Hydrogen Ion; LysoPA(14:0/0:0); NAD; NADH; PA(14:0/20:4(5Z,8Z,11Z,14Z)); PG(16:0/16:0); PGP(14:0/20:4(5Z,8Z,11Z,14Z)); Phosphate; Pyrophosphate; Tetradecanoyl-CoA ; Water

## References
PMID 16678169, PMID 21173190, PMID 22409430, PMID 16460752